Phosphonate and phosphate metabolism in an organism or community that the file does not name
Subsystem of P1_B11 (Mvgnu/glyclact), a genome-scale metabolic model of an organism or community that the file does not name. It holds 4 reactions and 1 gene.
The model file names no subsystems; reactions are grouped by the subsystem or pathway that their identifiers have in BiGG, VMH, KEGG or MetaCyc, so a group may be only a fragment of its pathway.

reaction | equation | compartment | EC | gene rule | PMID
PPPM | 3 H+ + Phosphoenolpyruvate <=> 3-Phosphonopyruvate | cytosol | - | - | -
P3PCL | 3-Phosphonopyruvate <=> Phosphonoacetaldehyde + CO2 + 2 H+ | cytosol | - | - | -
PHHL2 | Phosphonoacetaldehyde + H2O + H+ + NAD+ => NADH + Phosphonoacetate | cytosol | - | MHIAMECG_00525 | -
PHHL | H2O + Phosphonoacetate <=> Acetate + 3 H+ + Phosphate | cytosol | - | - | -